One subsystem of Results_151012_ethanol_0.25_iMM904_NADcorrected_1127_FTHFLm_YPEtoh (tlawrence3/Tasmanian-Devil), a genome-scale metabolic model of Saccharomyces cerevisiae S288C: 6 reactions and 4 genes.
The model file names no subsystems; reactions are grouped by the subsystem or pathway that their identifiers have in BiGG, VMH, KEGG or MetaCyc, so a group may be only a fragment of its pathway.

reaction | equation | compartment | EC | gene rule | PMID
Fatty acyl CoA synthase  n C80CoA   lumped reaction | Acetyl_CoA + 9 H + 3 Malonyl_CoA + 6 Nicotinamide adenine dinucleotide phosphate reduced -> 3 CO2 + 3 Coenzyme_A + 3 H2O + 6 NADP+ + Octanoyl CoA n C80CoA | cytosol | 2.3.1.86 | ACB1 and ACC1 and (FAS1 and FAS2) | -
Fatty acyl CoA synthase  n C100CoA | 3 H + Malonyl_CoA + 2 Nicotinamide adenine dinucleotide phosphate reduced + Octanoyl CoA n C80CoA -> CO2 + Coenzyme_A + Decanoyl CoA n C100CoA + H2O + 2 NADP+ | cytosol | 2.3.1.86 | ACB1 and ACC1 and (FAS1 and FAS2) | -
Fatty acyl CoA synthase  n C120CoA | Decanoyl CoA n C100CoA + 3 H + Malonyl_CoA + 2 Nicotinamide adenine dinucleotide phosphate reduced -> CO2 + Coenzyme_A + Dodecanoyl CoA n C120CoA + H2O + 2 NADP+ | cytosol | 2.3.1.86 | ACB1 and ACC1 and (FAS1 and FAS2) | -
Fatty acyl CoA synthase  n C140CoA | Dodecanoyl CoA n C120CoA + 3 H + Malonyl_CoA + 2 Nicotinamide adenine dinucleotide phosphate reduced -> CO2 + Coenzyme_A + H2O + 2 NADP+ + Tetradecanoyl CoA n C140CoA | cytosol | 2.3.1.86 | ACB1 and ACC1 and (FAS1 and FAS2) | -
Fatty acyl CoA synthase  n C160CoA | 3 H + Malonyl_CoA + 2 Nicotinamide adenine dinucleotide phosphate reduced + Tetradecanoyl CoA n C140CoA -> CO2 + Coenzyme_A + H2O + 2 NADP+ + Palmitoyl CoA n C160CoA | cytosol | 2.3.1.86 | ACB1 and ACC1 and (FAS1 and FAS2) | -
Fatty acyl CoA synthase  n C180CoA | 3 H + Malonyl_CoA + 2 Nicotinamide adenine dinucleotide phosphate reduced + Palmitoyl CoA n C160CoA -> CO2 + Coenzyme_A + H2O + 2 NADP+ + Stearoyl CoA n C180CoA | cytosol | 2.3.1.86 | ACB1 and ACC1 and (FAS1 and FAS2) | -

Subsystem: Fatty acid elongation